Biosynthesis of unsaturated fatty acids - Vibrio parahaemolyticus O1:Kuk FDA_R31
KEGG pathway vpf01040
Organism: Vibrio parahaemolyticus O1:Kuk FDA_R31 (Prokaryotes > Bacteria > other Gammaproteobacteria > Vibrio)
Projected from a reference pathway through KEGG orthologs, so not all of it need apply to this organism.
Class: Metabolism > Lipid metabolism

[Reactions]
Palmitoyl-CoA => Hexadecanoic acid. Palmitoyl-CoA + H2O <=> CoA + Hexadecanoic acid (R01274, EC 3.1.2.2, 3.1.2.20, 3.1.2.-). Catalysed by acyl-CoA thioesterase I: M634_22335; acyl-CoA thioesterase II: M634_06775; acyl-CoA thioesterase: M634_12070.
Stearoyl-CoA => Oleoyl-CoA. Stearoyl-CoA + 2 Ferrocytochrome b5 + Oxygen + 2 H+ <=> Oleoyl-CoA + 2 Ferricytochrome b5 + 2 H2O (R02222, EC 1.14.19.1). Catalysed by stearoyl-CoA desaturase (Delta-9 desaturase): M634_21385.
Palmitoyl-CoA => Palmitoleoyl-CoA. Palmitoyl-CoA + 2 Ferrocytochrome b5 + Oxygen + 2 H+ <=> Palmitoleoyl-CoA + 2 Ferricytochrome b5 + 2 H2O (R12173, EC 1.14.19.1). Catalysed by stearoyl-CoA desaturase (Delta-9 desaturase): M634_21385.
